One subsystem of EMBL GEMs Clostridium butyricum KNU L09, a genome-scale metabolic model of Clostridium butyricum KNU L09: 3 reactions and 2 genes.
The model file names no subsystems; reactions are grouped by the subsystem or pathway that their identifiers have in BiGG, VMH, KEGG or MetaCyc, so a group may be only a fragment of its pathway.

- L-Malate + NAD+ → CO2 + NADH + Pyruvate in the cytosol. Malic enzyme (NAD) (EC 1.1.1.39), encoded by FF104_RS00160 [WP_002582848_1].
- L-Malate + NADP+ → CO2 + NADPH + Pyruvate in the cytosol. Malic enzyme (NADP) (EC 1.1.1.40), encoded by FF104_RS00160 [WP_002582848_1].
- H2O + Diphosphate → H+ + 2 Phosphate in the cytosol. Inorganic diphosphatase (EC 3.6.1.1), encoded by WP_046057875.1.

Genes: FF104_RS00160, WP_046057875.1

Subsystem: Anaplerotic Reactions